adenine and adenosine salvage I in Serinicoccus marinus
Subsystem of Serinicoccus-marinus (paromita98/RECONSTRUCTION-OF-GENOME-SCALE-METABOLIC-MODEL), a genome-scale metabolic model of Serinicoccus marinus. It holds 15 reactions and 2 genes.

1. Adenosine:phosphate alpha-D-ribosyltransferase (rxn01138_c0), EC 2.4.2.1
   Phosphate + Adenosine <=> Adenine + Ribose 1-phosphate  (cytosol)
   Genes: NZ_CP043808_1_244614_243925

2. AMP:diphosphate phospho-D-ribosyltransferase (rxn00139_c0), EC 2.4.2.7
   PRPP + Adenine => PPi + H+ + AMP  (cytosol)

3. Deoxyadenosine:orthophosphate ribosyltransferase (rxn01859_c0), EC 2.4.2.1
   Phosphate + Deoxyadenosine <=> Adenine + deoxyribose-1-phosphate  (cytosol)
   Genes: NZ_CP043808_1_244614_243925

4. Deoxyguanosine:orthophosphate ribosyltransferase (rxn01446_c0), EC 2.4.2.2, 2.4.2.4
   Phosphate + Deoxyguanosine <=> Guanine + deoxyribose-1-phosphate  (cytosol)
   Genes: NZ_CP043808_1_2293569_2292340 or NZ_CP043808_1_244614_243925

5. GMP:diphosphate 5-phospho-alpha-D-ribosyltransferase (rxn00915_c0), EC 2.4.2.7
   PRPP + Guanine => PPi + H+ + GMP  (cytosol)

6. guanosine:phosphate alpha-D-ribosyltransferase (rxn01548_c0), EC 2.4.2.1
   Phosphate + Guanosine <=> Ribose 1-phosphate + Guanine  (cytosol)
   Genes: NZ_CP043808_1_244614_243925

7. inosine:phosphate alpha-D-ribosyltransferase (rxn01358_c0), EC 2.4.2.1
   Phosphate + Inosine <=> Ribose 1-phosphate + HYXN  (cytosol)
   Genes: NZ_CP043808_1_244614_243925

8. Deoxyinosine:orthophosphate ribosyltransferase (rxn01985_c0), EC 2.4.2.2, 2.4.2.4
   Phosphate + Deoxyinosine <=> HYXN + deoxyribose-1-phosphate  (cytosol)
   Genes: NZ_CP043808_1_2293569_2292340 or NZ_CP043808_1_244614_243925

9. deoxyuridine:orthophosphate 2-deoxy-D-ribosyltransferase (rxn01799_c0), EC 2.4.2.2, 2.4.2.4
   Phosphate + Deoxyuridine <=> Uracil + deoxyribose-1-phosphate  (cytosol)
   Genes: NZ_CP043808_1_2293569_2292340 or NZ_CP043808_1_244614_243925

10. purine-nucleoside:phosphate ribosyltransferase (rxn01684_c0), EC 2.4.2.1
   Phosphate + Nebularine <=> Ribose 1-phosphate + Purine  (cytosol)
   Genes: NZ_CP043808_1_244614_243925

11. N-Ribosylnicotinamide:orthophosphate ribosyltransferase (rxn01646_c0), EC 2.4.2.1
   Phosphate + N-Ribosylnicotinamide => H+ + Nicotinamide + Ribose 1-phosphate  (cytosol)
   Genes: NZ_CP043808_1_244614_243925

12. Nicotinate D-ribonucleoside:orthophosphate ribosyltransferase (rxn01647_c0), EC 2.4.2.1
   Phosphate + Nicotinate D-ribonucleoside => H+ + Ribose 1-phosphate + Niacin  (cytosol)
   Genes: NZ_CP043808_1_244614_243925

13. Xanthosine:orthophosphate ribosyltransferase (rxn01649_c0), EC 2.4.2.1
   Phosphate + Xanthosine => Ribose 1-phosphate + XAN  (cytosol)
   Genes: NZ_CP043808_1_244614_243925

14. 1-(5'-Phosphoribosyl)-5-amino-4-imidazolecarboxamide:pyrophosphate phosphoribosyltransferase (rxn03039_c0), EC 2.4.2.7
   PRPP + 5-Amino-4-imidazolecarboxyamide => PPi + H+ + AICAR  (cytosol)

15. adenine phosphoribosyltransferase (rxn12778_c0), EC 2.4.2.7
   PPi + H+ + AICAR <=> PRPP + C04051  (cytosol)

Genes: NZ_CP043808_1_244614_243925, NZ_CP043808_1_2293569_2292340